One subsystem of lane121s003972_bin.2.s (franciscozorrilla/soil_auxo), a genome-scale metabolic model of an organism or community that the file does not name: 276 reactions and 8 genes (part 1 of 3).
The model file names no subsystems; reactions are grouped by the subsystem or pathway that their identifiers have in BiGG, VMH, KEGG or MetaCyc, so a group may be only a fragment of its pathway.

reaction | equation | compartment | EC | gene rule | PMID
(R)-Propane-1,2-diol transport via diffusion (extracellular to periplasm) | (R)-Propane-1,2-diol [extracellular space] <=> (R)-Propane-1,2-diol [periplasm] | several | - | NODE_232_length_3787_cov_2_633154_3 or NODE_251_length_3624_cov_2_917113_5 or NODE_274_length_3549_cov_4_102247_2 or NODE_605_length_2200_cov_3_329722_1 | -
(S)-Propane-1,2-diol transport via diffusion (extracellular to periplasm) | (S)-Propane-1,2-diol [extracellular space] <=> (S)-Propane-1,2-diol [periplasm] | several | - | NODE_232_length_3787_cov_2_633154_3 or NODE_251_length_3624_cov_2_917113_5 or NODE_274_length_3549_cov_4_102247_2 or NODE_605_length_2200_cov_3_329722_1 | -
23cAMP transport via diffusion (extracellular to periplasm) | 2',3'-Cyclic AMP [extracellular space] <=> 2',3'-Cyclic AMP [periplasm] | several | - | NODE_232_length_3787_cov_2_633154_3 or NODE_251_length_3624_cov_2_917113_5 or NODE_274_length_3549_cov_4_102247_2 or NODE_605_length_2200_cov_3_329722_1 | -
23cCMP transport via diffusion (extracellular to periplasm) | 2',3'-Cyclic CMP [extracellular space] <=> 2',3'-Cyclic CMP [periplasm] | several | - | NODE_232_length_3787_cov_2_633154_3 or NODE_251_length_3624_cov_2_917113_5 or NODE_274_length_3549_cov_4_102247_2 or NODE_605_length_2200_cov_3_329722_1 | -
23cGMP transport via diffusion (extracellular to periplasm) | 2',3'-Cyclic GMP [extracellular space] <=> 2',3'-Cyclic GMP [periplasm] | several | - | NODE_232_length_3787_cov_2_633154_3 or NODE_251_length_3624_cov_2_917113_5 or NODE_274_length_3549_cov_4_102247_2 or NODE_605_length_2200_cov_3_329722_1 | -
23cUMP transport via diffusion (extracellular to periplasm) | 2',3'-Cyclic UMP [extracellular space] <=> 2',3'-Cyclic UMP [periplasm] | several | - | NODE_232_length_3787_cov_2_633154_3 or NODE_251_length_3624_cov_2_917113_5 or NODE_274_length_3549_cov_4_102247_2 or NODE_605_length_2200_cov_3_329722_1 | -
2,3-diaminopropionate transport via diffusion | 2,3-diaminopropionate [extracellular space] <=> 2,3-diaminopropionate [periplasm] | several | - | NODE_232_length_3787_cov_2_633154_3 or NODE_251_length_3624_cov_2_917113_5 or NODE_274_length_3549_cov_4_102247_2 or NODE_605_length_2200_cov_3_329722_1 | -
Meso-2,6-Diaminoheptanedioate transport via diffusion (extracellular to periplasm) | Meso-2,6-Diaminoheptanedioate [extracellular space] <=> Meso-2,6-Diaminoheptanedioate [periplasm] | several | - | NODE_232_length_3787_cov_2_633154_3 or NODE_251_length_3624_cov_2_917113_5 or NODE_274_length_3549_cov_4_102247_2 or NODE_605_length_2200_cov_3_329722_1 | -
D Glycerate 2 phosphate transport via diffusion extracellular to periplasm | D-Glycerate 2-phosphate [extracellular space] <=> D-Glycerate 2-phosphate [periplasm] | several | - | NODE_232_length_3787_cov_2_633154_3 or NODE_251_length_3624_cov_2_917113_5 or NODE_274_length_3549_cov_4_102247_2 | -
Dihydroxyphenylacetaldehyde transport via diffusion (extracellular to periplasm) | 3,4-Dihydroxyphenylacetaldehyde [extracellular space] <=> 3,4-Dihydroxyphenylacetaldehyde [periplasm] | several | - | NODE_232_length_3787_cov_2_633154_3 or NODE_251_length_3624_cov_2_917113_5 or NODE_274_length_3549_cov_4_102247_2 or NODE_605_length_2200_cov_3_329722_1 | -
3AMP transport via diffusion (extracellular to periplasm) | 3 AMP [extracellular space] <=> 3 AMP [periplasm] | several | - | NODE_232_length_3787_cov_2_633154_3 or NODE_251_length_3624_cov_2_917113_5 or NODE_274_length_3549_cov_4_102247_2 or NODE_605_length_2200_cov_3_329722_1 | -
3CMP transport via diffusion (extracellular to periplasm) | 3 CMP [extracellular space] <=> 3 CMP [periplasm] | several | - | NODE_232_length_3787_cov_2_633154_3 or NODE_251_length_3624_cov_2_917113_5 or NODE_274_length_3549_cov_4_102247_2 or NODE_605_length_2200_cov_3_329722_1 | -
3GMP transport via diffusion (extracellular to periplasm) | Guanosine 3 phosphate [extracellular space] <=> Guanosine 3 phosphate [periplasm] | several | - | NODE_232_length_3787_cov_2_633154_3 or NODE_251_length_3624_cov_2_917113_5 or NODE_274_length_3549_cov_4_102247_2 or NODE_605_length_2200_cov_3_329722_1 | -
LalaDgluMdap (tripeptide) transport via diffusion (extracellular to periplasm) | L-alanine-D-glutamate-meso-2,6-diaminoheptanedioate [extracellular space] <=> L-alanine-D-glutamate-meso-2,6-diaminoheptanedioate [periplasm] | several | - | NODE_232_length_3787_cov_2_633154_3 or NODE_251_length_3624_cov_2_917113_5 or NODE_274_length_3549_cov_4_102247_2 or NODE_605_length_2200_cov_3_329722_1 | -
3 Phospho D glycerate transport via diffusion extracellular to periplasm | 3-Phospho-D-glycerate [extracellular space] <=> 3-Phospho-D-glycerate [periplasm] | several | - | NODE_232_length_3787_cov_2_633154_3 or NODE_251_length_3624_cov_2_917113_5 or NODE_274_length_3549_cov_4_102247_2 | -
3UMP transport via diffusion (extracellular to periplasm) | 3 UMP [extracellular space] <=> 3 UMP [periplasm] | several | - | NODE_232_length_3787_cov_2_633154_3 or NODE_251_length_3624_cov_2_917113_5 or NODE_274_length_3549_cov_4_102247_2 or NODE_605_length_2200_cov_3_329722_1 | -
4-hydroxyphenylacetaldehyde transport via diffusion (extracellular to periplasm) | 4-Hydroxyphenylacetaldehyde [extracellular space] <=> 4-Hydroxyphenylacetaldehyde [periplasm] | several | - | NODE_232_length_3787_cov_2_633154_3 or NODE_251_length_3624_cov_2_917113_5 or NODE_274_length_3549_cov_4_102247_2 or NODE_605_length_2200_cov_3_329722_1 | -
LalaDgluMdapDala (pentapeptide) transport via diffusion (extracellular to periplasm) | L-alanine-D-glutamate-meso-2,6-diaminoheptanedioate-D-alanine [extracellular space] <=> L-alanine-D-glutamate-meso-2,6-diaminoheptanedioate-D-alanine [periplasm] | several | - | NODE_232_length_3787_cov_2_633154_3 or NODE_251_length_3624_cov_2_917113_5 or NODE_274_length_3549_cov_4_102247_2 or NODE_605_length_2200_cov_3_329722_1 | -
5-Dehydro-D-gluconate transport via diffusion (extracellular to periplasm) | 5-Dehydro-D-gluconate [extracellular space] <=> 5-Dehydro-D-gluconate [periplasm] | several | - | NODE_232_length_3787_cov_2_633154_3 or NODE_251_length_3624_cov_2_917113_5 or NODE_274_length_3549_cov_4_102247_2 or NODE_605_length_2200_cov_3_329722_1 | -
4-aminobutyrate transport via diffusion (extracellular to periplasm) | 4-Aminobutanoate [extracellular space] <=> 4-Aminobutanoate [periplasm] | several | - | NODE_232_length_3787_cov_2_633154_3 or NODE_251_length_3624_cov_2_917113_5 or NODE_274_length_3549_cov_4_102247_2 or NODE_605_length_2200_cov_3_329722_1 | -
Acetoacetate transport via diffusion (extracellular to periplasm) | Acetoacetate [extracellular space] <=> Acetoacetate [periplasm] | several | - | NODE_232_length_3787_cov_2_633154_3 or NODE_251_length_3624_cov_2_917113_5 or NODE_274_length_3549_cov_4_102247_2 or NODE_605_length_2200_cov_3_329722_1 | -
Acetaldehyde transport via diffusion (extracellular to periplasm) | Acetaldehyde [extracellular space] <=> Acetaldehyde [periplasm] | several | - | NODE_232_length_3787_cov_2_633154_3 or NODE_251_length_3624_cov_2_917113_5 or NODE_274_length_3549_cov_4_102247_2 or NODE_605_length_2200_cov_3_329722_1 | -
N-acetyl-D-galactosamine 1-phosphate transport via diffusion (extracellular to periplasm) | N-Acetyl-D-galactosamine 1-phosphate [extracellular space] <=> N-Acetyl-D-galactosamine 1-phosphate [periplasm] | several | - | NODE_232_length_3787_cov_2_633154_3 or NODE_251_length_3624_cov_2_917113_5 or NODE_274_length_3549_cov_4_102247_2 or NODE_605_length_2200_cov_3_329722_1 | -
N-acetyl-D-galactosamine transport via diffusion (extracellular to periplasm) | N-Acetyl-D-galactosamine [extracellular space] <=> N-Acetyl-D-galactosamine [periplasm] | several | - | NODE_232_length_3787_cov_2_633154_3 or NODE_251_length_3624_cov_2_917113_5 or NODE_274_length_3549_cov_4_102247_2 or NODE_605_length_2200_cov_3_329722_1 | -
N-acetyl-D-glucosamine 1-phosphate transport via diffusion (extracellular to periplasm) | N-Acetyl-D-glucosamine 1-phosphate [extracellular space] <=> N-Acetyl-D-glucosamine 1-phosphate [periplasm] | several | - | NODE_232_length_3787_cov_2_633154_3 or NODE_251_length_3624_cov_2_917113_5 or NODE_274_length_3549_cov_4_102247_2 or NODE_605_length_2200_cov_3_329722_1 | -
N-Acetyl-D-glucosamine transport via diffusion (extracellular to periplasm) | N-Acetyl-D-glucosamine [extracellular space] <=> N-Acetyl-D-glucosamine [periplasm] | several | - | NODE_232_length_3787_cov_2_633154_3 or NODE_251_length_3624_cov_2_917113_5 or NODE_274_length_3549_cov_4_102247_2 or NODE_605_length_2200_cov_3_329722_1 | -
N-acetyl-D-mannosamine transport via diffusion (extracellular to periplasm) | N-Acetyl-D-mannosamine [extracellular space] <=> N-Acetyl-D-mannosamine [periplasm] | several | - | NODE_232_length_3787_cov_2_633154_3 or NODE_251_length_3624_cov_2_917113_5 or NODE_274_length_3549_cov_4_102247_2 or NODE_605_length_2200_cov_3_329722_1 | -
N-acetylmuramate transport via diffusion (extracellular to periplasm) | N-Acetylmuramate [extracellular space] => N-Acetylmuramate [periplasm] | several | - | NODE_232_length_3787_cov_2_633154_3 or NODE_251_length_3624_cov_2_917113_5 or NODE_274_length_3549_cov_4_102247_2 or NODE_605_length_2200_cov_3_329722_1 | -
Cisaconitat transport via diffusion extracellular to periplasm | Cis-Aconitate [extracellular space] <=> Cis-Aconitate [periplasm] | several | - | NODE_232_length_3787_cov_2_633154_3 or NODE_251_length_3624_cov_2_917113_5 or NODE_274_length_3549_cov_4_102247_2 | -
O-Acetyl-L-serine transport via diffusion (extracellular to periplasm) | O-Acetyl-L-serine [extracellular space] <=> O-Acetyl-L-serine [periplasm] | several | - | NODE_232_length_3787_cov_2_633154_3 or NODE_251_length_3624_cov_2_917113_5 or NODE_274_length_3549_cov_4_102247_2 or NODE_605_length_2200_cov_3_329722_1 | -
Acetate transport via diffusion (extracellular to periplasm) | Acetate [extracellular space] <=> Acetate [periplasm] | several | - | NODE_232_length_3787_cov_2_633154_3 or NODE_251_length_3624_cov_2_917113_5 or NODE_274_length_3549_cov_4_102247_2 or NODE_503_length_2509_cov_2_819490_2 or NODE_52_length_6728_cov_2_889941_7 or NODE_605_length_2200_cov_3_329722_1 | -
Adenine transport via diffusion (extracellular to periplasm) | Adenine [extracellular space] <=> Adenine [periplasm] | several | - | NODE_232_length_3787_cov_2_633154_3 or NODE_251_length_3624_cov_2_917113_5 or NODE_274_length_3549_cov_4_102247_2 or NODE_605_length_2200_cov_3_329722_1 | -
AEP transport via diffusion extracellular to periplasm | 2-Aminoethylphosphonate [extracellular space] <=> 2-Aminoethylphosphonate [periplasm] | several | - | NODE_232_length_3787_cov_2_633154_3 or NODE_251_length_3624_cov_2_917113_5 or NODE_274_length_3549_cov_4_102247_2 | -
Agmatine transport via diffusion (extracellular to periplasm) | Agmatine [extracellular space] <=> Agmatine [periplasm] | several | - | NODE_232_length_3787_cov_2_633154_3 or NODE_251_length_3624_cov_2_917113_5 or NODE_274_length_3549_cov_4_102247_2 or NODE_605_length_2200_cov_3_329722_1 | -
Alpha-ketoglutarate transport via diffusion (extracellular to periplasm) | 2-Oxoglutarate [extracellular space] <=> 2-Oxoglutarate [periplasm] | several | - | NODE_232_length_3787_cov_2_633154_3 or NODE_251_length_3624_cov_2_917113_5 or NODE_274_length_3549_cov_4_102247_2 or NODE_605_length_2200_cov_3_329722_1 | -
D-alanyl-D-alanine (DalaDala) transport via diffusion (extracellular to periplasm) | D-Alanyl-D-alanine [extracellular space] <=> D-Alanyl-D-alanine [periplasm] | several | - | NODE_232_length_3787_cov_2_633154_3 or NODE_251_length_3624_cov_2_917113_5 or NODE_274_length_3549_cov_4_102247_2 or NODE_605_length_2200_cov_3_329722_1 | -
L-alanine transport via diffusion (extracellular to periplasm) | L-Alanine [extracellular space] <=> L-Alanine [periplasm] | several | - | NODE_232_length_3787_cov_2_633154_3 or NODE_251_length_3624_cov_2_917113_5 or NODE_274_length_3549_cov_4_102247_2 or NODE_605_length_2200_cov_3_329722_1 | -
Allantoin transport via diffusion (extracellular to periplasm) | Allantoin [extracellular space] <=> Allantoin [periplasm] | several | - | NODE_232_length_3787_cov_2_633154_3 or NODE_251_length_3624_cov_2_917113_5 or NODE_274_length_3549_cov_4_102247_2 or NODE_605_length_2200_cov_3_329722_1 | -
Allose transport via diffusion (extracellular to periplasm) | D-Allose [extracellular space] <=> D-Allose [periplasm] | several | - | NODE_232_length_3787_cov_2_633154_3 or NODE_251_length_3624_cov_2_917113_5 or NODE_274_length_3549_cov_4_102247_2 or NODE_605_length_2200_cov_3_329722_1 | -
AMP transport via diffusion (extracellular to periplasm) | AMP [extracellular space] <=> AMP [periplasm] | several | - | NODE_232_length_3787_cov_2_633154_3 or NODE_251_length_3624_cov_2_917113_5 or NODE_274_length_3549_cov_4_102247_2 or NODE_605_length_2200_cov_3_329722_1 | -
GlcNAc-anhMurNAc transport via diffusion (extracellular to periplasm) | N-Acetyl-D-glucosamine(anhydrous)N-Acetylmuramic acid [extracellular space] <=> N-Acetyl-D-glucosamine(anhydrous)N-Acetylmuramic acid [periplasm] | several | - | NODE_232_length_3787_cov_2_633154_3 or NODE_251_length_3624_cov_2_917113_5 or NODE_274_length_3549_cov_4_102247_2 or NODE_605_length_2200_cov_3_329722_1 | -
Arbutin transport via diffusion (extracellular to periplasm) | Arbutin [extracellular space] => Arbutin [periplasm] | several | - | NODE_232_length_3787_cov_2_633154_3 or NODE_251_length_3624_cov_2_917113_5 or NODE_274_length_3549_cov_4_102247_2 or NODE_605_length_2200_cov_3_329722_1 | -
L-arabinose transport via diffusion (extracellular to periplasm) | L-Arabinose [extracellular space] <=> L-Arabinose [periplasm] | several | - | NODE_232_length_3787_cov_2_633154_3 or NODE_251_length_3624_cov_2_917113_5 or NODE_274_length_3549_cov_4_102247_2 or NODE_605_length_2200_cov_3_329722_1 | -
L-arginine transport via diffusion (extracellular to periplasm) | L-Arginine [extracellular space] <=> L-Arginine [periplasm] | several | - | NODE_232_length_3787_cov_2_633154_3 or NODE_251_length_3624_cov_2_917113_5 or NODE_274_length_3549_cov_4_102247_2 or NODE_605_length_2200_cov_3_329722_1 | -
L-ascorbate transport via diffusion (extracellular to periplasm) | L-Ascorbate [extracellular space] <=> L-Ascorbate [periplasm] | several | - | NODE_232_length_3787_cov_2_633154_3 or NODE_251_length_3624_cov_2_917113_5 or NODE_274_length_3549_cov_4_102247_2 or NODE_605_length_2200_cov_3_329722_1 | -
L-asparagine transport via diffusion (extracellular to periplasm) | L-Asparagine [extracellular space] <=> L-Asparagine [periplasm] | several | - | NODE_232_length_3787_cov_2_633154_3 or NODE_251_length_3624_cov_2_917113_5 or NODE_274_length_3549_cov_4_102247_2 or NODE_605_length_2200_cov_3_329722_1 | -
Arsenite transport via diffusion (extracellular to periplasm) | Arsenite [extracellular space] <=> Arsenite [periplasm] | several | - | NODE_232_length_3787_cov_2_633154_3 or NODE_251_length_3624_cov_2_917113_5 or NODE_274_length_3549_cov_4_102247_2 or NODE_605_length_2200_cov_3_329722_1 | -
L-aspartate transport via diffusion (extracellular to periplasm) | L-Aspartate [extracellular space] <=> L-Aspartate [periplasm] | several | - | NODE_232_length_3787_cov_2_633154_3 or NODE_251_length_3624_cov_2_917113_5 or NODE_274_length_3549_cov_4_102247_2 or NODE_605_length_2200_cov_3_329722_1 | -
Beta-alanine transport via diffusion (extracellular to periplasm) | Beta-Alanine [extracellular space] <=> Beta-Alanine [periplasm] | several | - | NODE_232_length_3787_cov_2_633154_3 or NODE_251_length_3624_cov_2_917113_5 or NODE_274_length_3549_cov_4_102247_2 or NODE_605_length_2200_cov_3_329722_1 | -
Biotin transport via diffusion (extracellular to periplasm) | Biotin [extracellular space] <=> Biotin [periplasm] | several | - | NODE_232_length_3787_cov_2_633154_3 or NODE_251_length_3624_cov_2_917113_5 or NODE_274_length_3549_cov_4_102247_2 or NODE_605_length_2200_cov_3_329722_1 | -
Butanesulfonate transport via diffusion (extracellular to periplasm) | Butanesulfonate [extracellular space] <=> Butanesulfonate [periplasm] | several | - | NODE_232_length_3787_cov_2_633154_3 or NODE_251_length_3624_cov_2_917113_5 or NODE_274_length_3549_cov_4_102247_2 or NODE_503_length_2509_cov_2_819490_2 or NODE_52_length_6728_cov_2_889941_7 or NODE_605_length_2200_cov_3_329722_1 | -
Butyrate transport via diffusion (extracellular to periplasm) | Butyrate (n-C4:0) [extracellular space] <=> Butyrate (n-C4:0) [periplasm] | several | - | NODE_232_length_3787_cov_2_633154_3 or NODE_251_length_3624_cov_2_917113_5 or NODE_274_length_3549_cov_4_102247_2 or NODE_503_length_2509_cov_2_819490_2 or NODE_52_length_6728_cov_2_889941_7 or NODE_605_length_2200_cov_3_329722_1 | -
Calcium (Ca+2) transport via diffusion (extracellular to periplasm) | Calcium [extracellular space] <=> Calcium [periplasm] | several | 3.6.3.8 | NODE_232_length_3787_cov_2_633154_3 or NODE_251_length_3624_cov_2_917113_5 or NODE_274_length_3549_cov_4_102247_2 or NODE_503_length_2509_cov_2_819490_2 or NODE_52_length_6728_cov_2_889941_7 or NODE_605_length_2200_cov_3_329722_1 | -
Cadmium (Cd+2) transport via diffusion (extracellular to periplasm) | Cadmium [extracellular space] <=> Cadmium [periplasm] | several | - | NODE_232_length_3787_cov_2_633154_3 or NODE_251_length_3624_cov_2_917113_5 or NODE_274_length_3549_cov_4_102247_2 or NODE_503_length_2509_cov_2_819490_2 or NODE_52_length_6728_cov_2_889941_7 or NODE_605_length_2200_cov_3_329722_1 | -
L-Cysteinylglycine transport via diffusion (extracellular to periplasm) | Cys Gly [extracellular space] <=> Cys Gly [periplasm] | several | - | NODE_232_length_3787_cov_2_633154_3 or NODE_251_length_3624_cov_2_917113_5 or NODE_274_length_3549_cov_4_102247_2 or NODE_605_length_2200_cov_3_329722_1 | -
Choline transport via diffusion (extracellular to periplasm) | Choline [extracellular space] <=> Choline [periplasm] | several | - | NODE_232_length_3787_cov_2_633154_3 or NODE_251_length_3624_cov_2_917113_5 or NODE_274_length_3549_cov_4_102247_2 or NODE_605_length_2200_cov_3_329722_1 | -
Chitobiose transport via diffusion (extracellular to periplasm) | N,N'-diacetylchitobiose [extracellular space] <=> N,N'-diacetylchitobiose [periplasm] | several | - | NODE_232_length_3787_cov_2_633154_3 or NODE_251_length_3624_cov_2_917113_5 or NODE_274_length_3549_cov_4_102247_2 or NODE_605_length_2200_cov_3_329722_1 | -
Citrate transport via diffusion (extracellular to periplasm) | Citrate [extracellular space] <=> Citrate [periplasm] | several | - | NODE_232_length_3787_cov_2_633154_3 or NODE_251_length_3624_cov_2_917113_5 or NODE_274_length_3549_cov_4_102247_2 or NODE_605_length_2200_cov_3_329722_1 | -
Cellobiose transport transport via diffusion extracellular to periplasm | Cellobiose [extracellular space] <=> Cellobiose [periplasm] | several | - | NODE_232_length_3787_cov_2_633154_3 or NODE_251_length_3624_cov_2_917113_5 or NODE_605_length_2200_cov_3_329722_1 | -
Chloride (Cl-1) transport via diffusion (extracellular to periplasm) | Chloride [extracellular space] <=> Chloride [periplasm] | several | - | NODE_232_length_3787_cov_2_633154_3 or NODE_251_length_3624_cov_2_917113_5 or NODE_274_length_3549_cov_4_102247_2 or NODE_503_length_2509_cov_2_819490_2 or NODE_52_length_6728_cov_2_889941_7 or NODE_605_length_2200_cov_3_329722_1 | -
CMP transport via diffusion (extracellular to periplasm) | CMP [extracellular space] <=> CMP [periplasm] | several | - | NODE_232_length_3787_cov_2_633154_3 or NODE_251_length_3624_cov_2_917113_5 or NODE_274_length_3549_cov_4_102247_2 or NODE_605_length_2200_cov_3_329722_1 | -
Chloramphenicol transport via diffusion (extracellular to periplasm) | Chloramphenicol [extracellular space] <=> Chloramphenicol [periplasm] | several | - | NODE_232_length_3787_cov_2_633154_3 or NODE_251_length_3624_cov_2_917113_5 or NODE_274_length_3549_cov_4_102247_2 or NODE_605_length_2200_cov_3_329722_1 | -
CO2 transport via diffusion (extracellular to periplasm) | CO2 [extracellular space] <=> CO2 [periplasm] | several | - | NODE_232_length_3787_cov_2_633154_3 or NODE_251_length_3624_cov_2_917113_5 or NODE_274_length_3549_cov_4_102247_2 or NODE_503_length_2509_cov_2_819490_2 or NODE_52_length_6728_cov_2_889941_7 or NODE_605_length_2200_cov_3_329722_1 (can also be spontaneous) | -
Cobalt (Co+2) transport via diffusion (extracellular to periplasm) | Co2+ [extracellular space] <=> Co2+ [periplasm] | several | - | NODE_232_length_3787_cov_2_633154_3 or NODE_251_length_3624_cov_2_917113_5 or NODE_274_length_3549_cov_4_102247_2 or NODE_503_length_2509_cov_2_819490_2 or NODE_52_length_6728_cov_2_889941_7 or NODE_605_length_2200_cov_3_329722_1 | -
L-carnitine transport via diffusion (extracellular to periplasm) | L-Carnitine [extracellular space] <=> L-Carnitine [periplasm] | several | - | NODE_232_length_3787_cov_2_633154_3 or NODE_251_length_3624_cov_2_917113_5 or NODE_274_length_3549_cov_4_102247_2 or NODE_605_length_2200_cov_3_329722_1 | -
Cytosine transport via diffusion (extracellular to periplasm) | Cytosine [extracellular space] <=> Cytosine [periplasm] | several | - | NODE_232_length_3787_cov_2_633154_3 or NODE_251_length_3624_cov_2_917113_5 or NODE_274_length_3549_cov_4_102247_2 or NODE_605_length_2200_cov_3_329722_1 | -
Copper (Cu+2) transport via diffusion (extracellular to periplasm) | Copper [extracellular space] <=> Copper [periplasm] | several | - | NODE_232_length_3787_cov_2_633154_3 or NODE_251_length_3624_cov_2_917113_5 or NODE_274_length_3549_cov_4_102247_2 or NODE_503_length_2509_cov_2_819490_2 or NODE_52_length_6728_cov_2_889941_7 or NODE_605_length_2200_cov_3_329722_1 | -
Copper (Cu+1) transport via diffusion (extracellular to periplasm) | Cu+ [extracellular space] <=> Cu+ [periplasm] | several | - | NODE_232_length_3787_cov_2_633154_3 or NODE_251_length_3624_cov_2_917113_5 or NODE_274_length_3549_cov_4_102247_2 or NODE_503_length_2509_cov_2_819490_2 or NODE_52_length_6728_cov_2_889941_7 or NODE_605_length_2200_cov_3_329722_1 | -
Cyanide transport via diffusion (extracellular to periplasm) | Hydrogen cyanide [extracellular space] <=> Hydrogen cyanide [periplasm] | several | - | NODE_232_length_3787_cov_2_633154_3 or NODE_251_length_3624_cov_2_917113_5 or NODE_274_length_3549_cov_4_102247_2 or NODE_605_length_2200_cov_3_329722_1 | -
Cyanate transport via diffusion (extracellular to periplasm) | Cyanate [extracellular space] <=> Cyanate [periplasm] | several | - | NODE_232_length_3787_cov_2_633154_3 or NODE_251_length_3624_cov_2_917113_5 or NODE_274_length_3549_cov_4_102247_2 or NODE_605_length_2200_cov_3_329722_1 | -
D-cysteine transport via diffusion (extracellular to periplasm) | D-Cysteine [extracellular space] <=> D-Cysteine [periplasm] | several | - | NODE_232_length_3787_cov_2_633154_3 or NODE_251_length_3624_cov_2_917113_5 or NODE_274_length_3549_cov_4_102247_2 or NODE_605_length_2200_cov_3_329722_1 | -
L-cysteine transport via diffusion (extracellular to periplasm) | L-Cysteine [extracellular space] <=> L-Cysteine [periplasm] | several | - | NODE_232_length_3787_cov_2_633154_3 or NODE_251_length_3624_cov_2_917113_5 or NODE_274_length_3549_cov_4_102247_2 or NODE_605_length_2200_cov_3_329722_1 | -
Cytidine transport via diffusion (extracellular to periplasm) | Cytidine [extracellular space] <=> Cytidine [periplasm] | several | - | NODE_232_length_3787_cov_2_633154_3 or NODE_251_length_3624_cov_2_917113_5 or NODE_274_length_3549_cov_4_102247_2 or NODE_605_length_2200_cov_3_329722_1 | -
D-Alanine transport via diffusion (extracellular to periplasm) | D-Alanine [extracellular space] <=> D-Alanine [periplasm] | several | - | NODE_232_length_3787_cov_2_633154_3 or NODE_251_length_3624_cov_2_917113_5 or NODE_274_length_3549_cov_4_102247_2 or NODE_605_length_2200_cov_3_329722_1 | -
DAMP transport via diffusion (extracellular to periplasm) | DAMP [extracellular space] <=> DAMP [periplasm] | several | - | NODE_232_length_3787_cov_2_633154_3 or NODE_251_length_3624_cov_2_917113_5 or NODE_274_length_3549_cov_4_102247_2 or NODE_605_length_2200_cov_3_329722_1 | -
1,5-Diaminopentane transport via diffusion (extracellular to periplasm) | 1,5-Diaminopentane [extracellular space] <=> 1,5-Diaminopentane [periplasm] | several | - | NODE_232_length_3787_cov_2_633154_3 or NODE_251_length_3624_cov_2_917113_5 or NODE_274_length_3549_cov_4_102247_2 or NODE_605_length_2200_cov_3_329722_1 | -
D-arabinose transport via diffusion (extracellular to periplasm) | D Arabinose [extracellular space] <=> D Arabinose [periplasm] | several | - | NODE_232_length_3787_cov_2_633154_3 or NODE_251_length_3624_cov_2_917113_5 or NODE_605_length_2200_cov_3_329722_1 | -
Decanoate transport via diffusion (extracellular to periplasm) | Decanoate (n-C10:0) [extracellular space] <=> Decanoate (n-C10:0) [periplasm] | several | - | NODE_232_length_3787_cov_2_633154_3 or NODE_251_length_3624_cov_2_917113_5 or NODE_274_length_3549_cov_4_102247_2 or NODE_605_length_2200_cov_3_329722_1 | -
DCMP transport via diffusion (extracellular to periplasm) | DCMP [extracellular space] <=> DCMP [periplasm] | several | - | NODE_232_length_3787_cov_2_633154_3 or NODE_251_length_3624_cov_2_917113_5 or NODE_274_length_3549_cov_4_102247_2 or NODE_605_length_2200_cov_3_329722_1 | -
2-dehydro-3-deoxy-D-gluconate transport via diffusion (extracellular to periplasm) | 2-Dehydro-3-deoxy-D-gluconate [extracellular space] <=> 2-Dehydro-3-deoxy-D-gluconate [periplasm] | several | - | NODE_232_length_3787_cov_2_633154_3 or NODE_251_length_3624_cov_2_917113_5 or NODE_274_length_3549_cov_4_102247_2 or NODE_605_length_2200_cov_3_329722_1 | -
DGMP transport via diffusion (extracellular to periplasm) | DGMP [extracellular space] <=> DGMP [periplasm] | several | - | NODE_232_length_3787_cov_2_633154_3 or NODE_251_length_3624_cov_2_917113_5 or NODE_274_length_3549_cov_4_102247_2 or NODE_605_length_2200_cov_3_329722_1 | -
Deoxyguanosine transport via diffusion (extracellular to periplasm) | Deoxyguanosine [extracellular space] <=> Deoxyguanosine [periplasm] | several | - | NODE_232_length_3787_cov_2_633154_3 or NODE_251_length_3624_cov_2_917113_5 or NODE_274_length_3549_cov_4_102247_2 or NODE_605_length_2200_cov_3_329722_1 | -
Dihydroxyacetone transport via diffusion (extracellular to periplasm) | Dihydroxyacetone [extracellular space] <=> Dihydroxyacetone [periplasm] | several | - | NODE_232_length_3787_cov_2_633154_3 or NODE_251_length_3624_cov_2_917113_5 or NODE_274_length_3549_cov_4_102247_2 or NODE_605_length_2200_cov_3_329722_1 | -
DIMP transport via diffusion (extracellular to periplasm) | DIMP C10H12N4O7P [extracellular space] <=> DIMP C10H12N4O7P [periplasm] | several | - | NODE_232_length_3787_cov_2_633154_3 or NODE_251_length_3624_cov_2_917113_5 or NODE_274_length_3549_cov_4_102247_2 or NODE_605_length_2200_cov_3_329722_1 | -
Deoxyinosine transport via diffusion (extracellular to periplasm) | Deoxyinosine [extracellular space] <=> Deoxyinosine [periplasm] | several | - | NODE_232_length_3787_cov_2_633154_3 or NODE_251_length_3624_cov_2_917113_5 or NODE_274_length_3549_cov_4_102247_2 or NODE_605_length_2200_cov_3_329722_1 | -
Dimethyl sulfoxide transport via diffusion (extracellular to periplasm) | Dimethyl sulfoxide [extracellular space] <=> Dimethyl sulfoxide [periplasm] | several | - | NODE_232_length_3787_cov_2_633154_3 or NODE_251_length_3624_cov_2_917113_5 or NODE_274_length_3549_cov_4_102247_2 or NODE_605_length_2200_cov_3_329722_1 | -
Dimethyl sulfide transport via diffusion (extracellular to periplasm) | Dimethyl sulfide [extracellular space] <=> Dimethyl sulfide [periplasm] | several | - | NODE_232_length_3787_cov_2_633154_3 or NODE_251_length_3624_cov_2_917113_5 or NODE_274_length_3549_cov_4_102247_2 or NODE_605_length_2200_cov_3_329722_1 | -
Dopamine transport via diffusion (extracellular to periplasm) | Dopamine [extracellular space] <=> Dopamine [periplasm] | several | - | NODE_232_length_3787_cov_2_633154_3 or NODE_251_length_3624_cov_2_917113_5 or NODE_274_length_3549_cov_4_102247_2 or NODE_605_length_2200_cov_3_329722_1 | -
Doxorubicin transport via diffusion (extracellular to periplasm) | Doxorubicin [extracellular space] <=> Doxorubicin [periplasm] | several | - | NODE_232_length_3787_cov_2_633154_3 or NODE_251_length_3624_cov_2_917113_5 or NODE_274_length_3549_cov_4_102247_2 or NODE_605_length_2200_cov_3_329722_1 | -
Deoxyribose transport via diffusion extracellular to periplasm | Deoxyribose [extracellular space] <=> Deoxyribose [periplasm] | several | - | NODE_232_length_3787_cov_2_633154_3 or NODE_251_length_3624_cov_2_917113_5 or NODE_274_length_3549_cov_4_102247_2 | -
D-serine transport via diffusion (extracellular to periplasm) | D-Serine [extracellular space] <=> D-Serine [periplasm] | several | - | NODE_232_length_3787_cov_2_633154_3 or NODE_251_length_3624_cov_2_917113_5 or NODE_274_length_3549_cov_4_102247_2 or NODE_605_length_2200_cov_3_329722_1 | -
DTMP transport via diffusion (extracellular to periplasm) | DTMP [extracellular space] <=> DTMP [periplasm] | several | - | NODE_232_length_3787_cov_2_633154_3 or NODE_251_length_3624_cov_2_917113_5 or NODE_274_length_3549_cov_4_102247_2 or NODE_605_length_2200_cov_3_329722_1 | -
DUMP transport via diffusion (extracellular to periplasm) | DUMP [extracellular space] <=> DUMP [periplasm] | several | - | NODE_232_length_3787_cov_2_633154_3 or NODE_251_length_3624_cov_2_917113_5 or NODE_274_length_3549_cov_4_102247_2 or NODE_605_length_2200_cov_3_329722_1 | -

Subsystem: Transport, Outer Membrane Porin